Cardiolipin Biosynthesis CL(18:1(11Z)/18:3(9Z,12Z,15Z)/20:0/20:5(5Z,8Z,11Z,14Z,17Z)) (SMP0085180, PW086198)

Organism: Caenorhabditis elegans
Category: Metabolite Pathway / Metabolic

Summary:
Cardiolipin (CL) is an important component of the inner mitochondrial membrane where it constitutes about 20% of the total lipid composition. It is essential for the optimal function of numerous enzymes that are involved in mitochondrial energy metabolism (Wikipedia). Cardiolipin biosynthesis occurs mainly in the mitochondria, but there also exists an alternative synthesis route for CDP-diacylglycerol that takes place in the endoplasmic reticulum. This second route may supplement this pathway. All membrane-localized enzymes are coloured dark green in the image. First, dihydroxyacetone phosphate (or glycerone phosphate) from glycolysis is used by the cytosolic enzyme glycerol-3-phosphate dehydrogenase [NAD(+)] to synthesize sn-glycerol 3-phosphate. Second, the mitochondrial outer membrane enzyme glycerol-3-phosphate acyltransferase esterifies an acyl-group to the sn-1 position of sn-glycerol 3-phosphate to form 1-acyl-sn-glycerol 3-phosphate (lysophosphatidic acid or LPA). Third, the enzyme 1-acyl-sn-glycerol-3-phosphate acyltransferase converts LPA into phosphatidic acid (PA or 1,2-diacyl-sn-glycerol 3-phosphate) by esterifying an acyl-group to the sn-2 position of the glycerol backbone. PA is then transferred to the inner mitochondrial membrane to continue cardiolipin synthesis. Fourth, magnesium-dependent phosphatidate cytidylyltransferase catalyzes the conversion of PA into CDP-diacylglycerol. Fifth, CDP-diacylglycerol--glycerol-3-phosphate 3-phosphatidyltransferase synthesizes phosphatidylglycerophosphate (PGP). Sixth, phosphatidylglycerophosphatase and protein-tyrosine phosphatase dephosphorylates PGP to form phosphatidylglycerol (PG). Last, cardiolipin synthase catalyzes the synthesis of cardiolipin by transferring a phosphatidyl group from a second CDP-diacylglycerol to PG.

Steps:
1. NADH + Dihydroxyacetone phosphate + Hydrogen Ion => NAD + Glycerol 3-phosphate; catalyst: Glycerol-3-phosphate dehydrogenase [NAD(+)], cytoplasmic (gpdh-2)
2. Glycerol 3-phosphate + cis-Vaccenoyl-CoA => Coenzyme A + LPA(18:1(11Z)/0:0); catalyst: Probable glycerol-3-phosphate acyltransferase, mitochondrial (acl-6)
3. alpha-Linolenoyl-CoA + LPA(18:1(11Z)/0:0) => Coenzyme A + PA(18:1(11Z)/18:3(9Z,12Z,15Z)); catalyst: Putative 1-acyl-sn-glycerol-3-phosphate acyltransferase acl-1 (acl-1)
4. Transport: PA(18:1(11Z)/18:3(9Z,12Z,15Z)) [Mitochondrial Outer Membrane] => PA(18:1(11Z)/18:3(9Z,12Z,15Z)) [Mitochondrial Inner Membrane]
5. Cytidine triphosphate + PA(18:1(11Z)/18:3(9Z,12Z,15Z)) => CDP-DG(18:1(11Z)/18:3(9Z,12Z,15Z)) + Pyrophosphate; catalyst: Phosphatidate cytidylyltransferase (cdgs-1); EC 2.7.7.41
6. CDP-DG(18:1(11Z)/18:3(9Z,12Z,15Z)) + Glycerol 3-phosphate => Cytidine monophosphate + PGP(18:1(11Z)/18:3(9Z,12Z,15Z)); catalyst: CDP-diacylglycerol--glycerol-3-phosphate 3-phosphatidyltransferase (pgs-1); EC 2.7.8.5
7. Water + PGP(18:1(11Z)/18:3(9Z,12Z,15Z)) => PG(18:1(11Z)/18:3(9Z,12Z,15Z)) + Phosphate; catalyst: Uncharacterized protein (F13D11.3)
8. PG(18:1(11Z)/18:3(9Z,12Z,15Z)) + CDP-DG(20:0/20:5(5Z,8Z,11Z,14Z,17Z)) => Cytidine monophosphate + CL(18:1(11Z)/18:3(9Z,12Z,15Z)/20:0/20:5(5Z,8Z,11Z,14Z,17Z)); catalyst: Probable cardiolipin synthase (CMP-forming) (crls-1)

Linked pathways:
Glycolysis via Dihydroxyacetone phosphate

Proteins:
Probable glycerol-3-phosphate dehydrogenase 2 (gpdh-2, P34517); Probable cardiolipin synthase (CMP-forming) (crls-1, O01916); Uncharacterized protein (F13D11.3, Q19388); CDP-diacylglycerol--glycerol-3-phosphate 3-phosphatidyltransferase (pgs-1, Q9BL79); Phosphatidate cytidylyltransferase (cdgs-1, P53439); Putative 1-acyl-sn-glycerol-3-phosphate acyltransferase acl-1 (acl-1, Q93841); Probable glycerol-3-phosphate acyltransferase, mitochondrial (acl-6, Q22949)

Metabolites:
CDP-DG(18:1(11Z)/18:3(9Z,12Z,15Z)); CDP-DG(20:0/20:5(5Z,8Z,11Z,14Z,17Z)); CL(18:1(11Z)/18:3(9Z,12Z,15Z)/20:0/20:5(5Z,8Z,11Z,14Z,17Z)); Coenzyme A; Cytidine monophosphate; Cytidine triphosphate; Dihydroxyacetone phosphate; Glycerol 3-phosphate; Hydrogen Ion; LPA(18:1(11Z)/0:0); NAD; NADH; PA(18:1(11Z)/18:3(9Z,12Z,15Z)); PG(18:1(11Z)/18:3(9Z,12Z,15Z)); PGP(18:1(11Z)/18:3(9Z,12Z,15Z)); Phosphate; Pyrophosphate; Water; alpha-Linolenoyl-CoA; cis-Vaccenoyl-CoA

References:
PMID 22409430, PMID 28978773, PMID 26121959, PMID 7906398, PMID 9851916, PMID 24449268